SRR9275541.asm1 (Gibbons-Lab/2021_microbiome_course_data): Lipid Metabolism
Organism: an organism or community that the file does not name
4 reactions and 3 genes.
The model file names no subsystems; reactions are grouped by the subsystem or pathway that their identifiers have in BiGG, VMH, KEGG or MetaCyc, so a group may be only a fragment of its pathway.

1. Transport by Glut-5 Transporter into Extracellular Space
   D-Glucarate [extracellular space] ⇌ D-Glucarate [cytosol]

2. Glycerate kinase
   ATP + (R)-Glycerate → 3-Phospho-D-glycerate + ADP + H+  (cytosol)
   Genes: k141_118_18

3. Glycerol kinase (reversible)
   ATP + Glycerol → ADP + Glycerol 3-phosphate + H+  (cytosol)
   Genes: k141_29_76

4. NAD diphosphatase, peroxisomal
   H2O + Nicotinamide adenine dinucleotide ⇌ AMP + NMN + 2 H+  (cytosol)
   Genes: k141_41_76

Genes: k141_118_18, k141_29_76, k141_41_76